One subsystem of Salmonella_enterica_subsp._enterica_serovar_Typhimurium_str._LT2_SEED_model (yw595/SEED), a genome-scale metabolic model of Salmonella enterica subsp. enterica serovar Typhimurium str. LT2: 16 reactions and 18 genes.
The model file names no subsystems; reactions are grouped by the subsystem or pathway that their identifiers have in BiGG, VMH, KEGG or MetaCyc, so a group may be only a fragment of its pathway.

reaction | equation | compartment | EC | gene rule | PMID
NADPH:NAD+ oxidoreductase (B-specific) | NAD + NADPH => NADH + NADP | cytosol | 1.6.1.2 | (peg.1562 and peg.1563) or (peg.4347) | -
L-aspartate oxidase | O2 + L-Aspartate => H2O2 + H+ + Iminoaspartate | cytosol | 1.4.3.16 | peg.2791 | -
quinolinate synthase | Glycerone-phosphate + Iminoaspartate => 2 H2O + Phosphate + H+ + Quinolinate | cytosol | 2.5.1.72 | peg.787 | -
Nicotinate-nucleotide:pyrophosphate phosphoribosyltransferase | 2 H+ + PRPP + Quinolinate => CO2 + PPi + Nicotinate ribonucleotide | cytosol | 2.4.2.19 | peg.154 | -
ATP:nicotinamide-nucleotide adenylyltransferase | ATP + Nicotinate ribonucleotide <=> PPi + Deamido-NAD | cytosol | 2.7.7.18 | peg.681 | -
Deamino-NAD+:ammonia ligase (AMP-forming) | ATP + NH3 + Deamido-NAD => NAD + PPi + AMP | cytosol | 6.3.1.5, 6.3.5.1 | peg.1392 | -
Nicotinate D-ribonucleotide:pyrophosphate phosphoribosyltransferase | PPi + Nicotinate ribonucleotide <=> H+ + PRPP + Niacin | cytosol | 2.4.2.11 | peg.1061 | -
Nicotinate D-ribonucleoside:orthophosphate ribosyltransferase | Phosphate + Nicotinate D-ribonucleoside <=> Niacin + Ribose 1-phosphate | cytosol | 2.4.2.1 | peg.4812 | -
N-Ribosylnicotinamide:orthophosphate ribosyltransferase | Phosphate + N-Ribosylnicotinamide <=> Nicotinamide + Ribose 1-phosphate | cytosol | 2.4.2.1 | peg.4812 | -
Nicotinamide amidohydrolase | H2O + Nicotinamide => NH3 + Niacin | cytosol | 3.5.1.19, 3.5.1.4 | peg.1374 | -
NAD+ glycohydrolase | H2O + NAD <=> H+ + Nicotinamide + ADPribose | cytosol | 3.2.2.5 | AUTOCOMPLETION | -
Nicotinate D-ribonucleotide phosphohydrolase | H2O + Nicotinate ribonucleotide => Phosphate + H+ + Nicotinate D-ribonucleoside | cytosol | 3.1.3.5 | (peg.528) or (peg.4327) or (peg.35) | -
ATP:NAD+ 2'-phosphotransferase | ATP + NAD <=> NADP + ADP | cytosol | 2.7.1.23 | peg.2828 | -
ATP:nicotinamide-nucleotide adenylyltransferase | ATP + Nicotinamide ribonucleotide <=> NAD + PPi | cytosol | 2.7.7.18 | peg.4823 | -
ATP:N-ribosylnicotinamide 5'-phosphotransferase | ATP + N-Ribosylnicotinamide <=> ADP + Nicotinamide ribonucleotide | cytosol | 2.7.1.22 | peg.4823 | -
Nicotinamide ribonucleotide phosphohydrolase | H2O + Nicotinamide ribonucleotide => Phosphate + H+ + N-Ribosylnicotinamide | cytosol | 3.1.3.5 | (peg.4469) or (peg.528) or (peg.4327) or (peg.35) | -

Subsystem: Nicotinate and nicotinamide metabolism